Valine, leucine and isoleucine degradation in Lentilactobacillus parabuchneri
Subsystem of Lactobacillus parabuchneri strain FAM21829 (Tjmoutinho/Lactobacillus), a genome-scale metabolic model of Lentilactobacillus parabuchneri. It holds 5 reactions and 6 genes.
The model file names no subsystems; reactions are grouped by the subsystem or pathway that their identifiers have in BiGG, VMH, KEGG or MetaCyc, so a group may be only a fragment of its pathway.

1. (2S,3S)-3-hydroxy-2-methylbutanoyl-CoA:NAD+ oxidoreductase (rxn02933_c), EC 1.1.1.178, 1.1.1.35
   NAD + 2-methyl-3-hydroxy-butyryl-CoA <-> NADH + H+ + 2-Methylacetoacetyl-CoA  (cytosol)
   Genes: (152331_._19_._peg_._1792 or 152331_._19_._peg_._821 or 152331_._19_._peg_._930) or (152331_._19_._peg_._1792 or 152331_._19_._peg_._821 or 152331_._19_._peg_._930)

2. acetyl-CoA:propanoyl-CoA 2-C-acetyltransferase (rxn00676_c), EC 2.3.1.16, 2.3.1.9
   Acetyl-CoA + Propionyl-CoA <-> CoA + 2-Methylacetoacetyl-CoA  (cytosol)
   Genes: 152331_._19_._peg_._1039

3. L-Isoleucine:2-oxoglutarate aminotransferase (rxn01575_c), EC 2.6.1.42
   2-Oxoglutarate + L-Isoleucine <-> L-Glutamate + 3MOP  (cytosol)
   Genes: 152331_._19_._peg_._71 or 152331_._19_._peg_._72

4. L-Valine:2-oxoglutarate aminotransferase (rxn00903_c), EC 2.6.1.42, 2.6.1.6
   2-Oxoglutarate + L-Valine <-> L-Glutamate + 3-Methyl-2-oxobutanoate  (cytosol)
   Genes: 152331_._19_._peg_._71 or 152331_._19_._peg_._72

5. L-Leucine:2-oxoglutarate aminotransferase (rxn00806_c), EC 2.6.1.42, 2.6.1.6, 2.6.1.67
   2-Oxoglutarate + L-Leucine <-> L-Glutamate + 4MOP  (cytosol)
   Genes: 152331_._19_._peg_._71 or 152331_._19_._peg_._72

Genes: 152331_._19_._peg_._1792, 152331_._19_._peg_._821, 152331_._19_._peg_._930, 152331_._19_._peg_._71, 152331_._19_._peg_._72, 152331_._19_._peg_._1039